Pathway: Glycerophospholipid metabolism - Escherichia coli 55989 (EAEC)
KEGG pathway eck00564
Organism: Escherichia coli 55989 (EAEC) (Prokaryotes > Bacteria > Enterobacteria > Escherichia)
Projected from a reference pathway through KEGG orthologs, so not all of it need apply to this organism.
Class: Metabolism > Lipid metabolism

[Phosphatidylethanolamine (PE) biosynthesis, PA => PS => PE (module M00093, complete in this genome)]
Step 1: Phosphatidate => CDP-diacylglycerol. CTP + Phosphatidate <=> Diphosphate + CDP-diacylglycerol (R01799, EC 2.7.7.41). Catalysed by phosphatidate cytidylyltransferase: cdsA (EC55989_0169), ynbB (EC55989_1540).
Step 2: CDP-diacylglycerol => Phosphatidylserine. CDP-diacylglycerol + L-Serine <=> CMP + Phosphatidylserine (R01800, EC 2.7.8.8). Catalysed by CDP-diacylglycerol---serine O-phosphatidyltransferase: pssA (EC55989_2875).
Step 3: Phosphatidylserine => Phosphatidylethanolamine. Phosphatidylserine <=> Phosphatidylethanolamine + CO2 (R02055, EC 4.1.1.65). Catalysed by phosphatidylserine decarboxylase: psd (EC55989_4717).

[Further reactions]
  1,2-Diacyl-sn-glycerol => Phosphatidate. ATP + 1,2-Diacyl-sn-glycerol <=> ADP + Phosphatidate (R02240, EC 2.7.1.107). Catalysed by diacylglycerol kinase (ATP): dgkA (EC55989_4534).
  Phosphatidylcholine => 1-Acyl-sn-glycero-3-phosphocholine. Phosphatidylcholine + H2O <=> 1-Acyl-sn-glycero-3-phosphocholine + Fatty acid (R01315, EC 3.1.1.4). Catalysed by phospholipase A1/A2: pldA (EC55989_4298).
  Phosphatidylcholine => 2-Acyl-sn-glycero-3-phosphocholine. Phosphatidylcholine + H2O <=> 2-Acyl-sn-glycero-3-phosphocholine + Fatty acid (R01316, EC 3.1.1.32). Catalysed by phospholipase A1/A2: pldA.
  sn-Glycero-3-phosphocholine => sn-Glycerol 3-phosphate + Choline. sn-Glycero-3-phosphocholine + H2O <=> Choline + sn-Glycerol 3-phosphate (R01030, EC 3.1.4.46). Catalysed by glycerophosphoryl diester phosphodiesterase: glpQ (EC55989_2488), ugpQ (EC55989_3857).
  sn-Glycerol 3-phosphate <=> Glycerone phosphate. sn-Glycerol 3-phosphate + NAD+ <=> Glycerone phosphate + NADH + H+ (R00842, EC 1.1.1.94). Catalysed by glycerol-3-phosphate dehydrogenase (NAD(P)+): gpsA (EC55989_4075).
  1-Acyl-sn-glycerol 3-phosphate => Phosphatidate. Phosphatidate + CoA <=> 1-Acyl-sn-glycerol 3-phosphate + Acyl-CoA (R02241, EC 2.3.1.51). Catalysed by 1-acyl-sn-glycerol-3-phosphate acyltransferase: plsC (EC55989_3434).
  sn-Glycerol 3-phosphate <=> Glycerone phosphate. sn-Glycerol 3-phosphate + NADP+ <=> Glycerone phosphate + NADPH + H+ (R00844, EC 1.1.1.94). Catalysed by glycerol-3-phosphate dehydrogenase (NAD(P)+): gpsA.
  sn-Glycerol 3-phosphate <=> Glycerone phosphate. sn-Glycerol 3-phosphate + FAD <=> Glycerone phosphate + FADH2 (R00848, EC 1.1.5.3). Catalysed by glycerol-3-phosphate dehydrogenase: glpA (EC55989_2490), glpD (EC55989_3833); glycerol-3-phosphate dehydrogenase subunit B: glpB (EC55989_2491); glycerol-3-phosphate dehydrogenase subunit C: glpC (EC55989_2492).
  sn-Glycerol 3-phosphate => 1-Acyl-sn-glycerol 3-phosphate. sn-Glycerol 3-phosphate + Acyl-CoA <=> 1-Acyl-sn-glycerol 3-phosphate + CoA (R00851, EC 2.3.1.15). Catalysed by glycerol-3-phosphate O-acyltransferase: plsB (EC55989_4533).
  sn-Glycerol 3-phosphate => 1-Acyl-sn-glycerol 3-phosphate. Acyl phosphate + sn-Glycerol 3-phosphate <=> 1-Acyl-sn-glycerol 3-phosphate + Orthophosphate (R12241, EC 2.3.1.275). Catalysed by acyl phosphate:glycerol-3-phosphate acyltransferase: plsY (EC55989_3474).
  Phosphatidylserine => 2-Acyl-sn-glycero-3-phosphoserine. Phosphatidylserine + H2O <=> 2-Acyl-sn-glycero-3-phosphoserine + Fatty acid (R04034, EC 3.1.1.32). Catalysed by phospholipase A1/A2: pldA.
  Ethanolamine <=> Acetaldehyde. Ethanolamine <=> Acetaldehyde + Ammonia (R00749, EC 4.3.1.7). Catalysed by ethanolamine ammonia-lyase large subunit: eutB (EC55989_2730); ethanolamine ammonia-lyase small subunit: eutC (EC55989_2729); ethanolamine utilization protein EutA: eutA (EC55989_2731).
  Phosphatidylethanolamine => 1-Acyl-sn-glycero-3-phosphoethanolamine. Phosphatidylethanolamine + H2O <=> 1-Acyl-sn-glycero-3-phosphoethanolamine + Fatty acid (R02053, EC 3.1.1.4). Catalysed by phospholipase A1/A2: pldA.
  sn-Glycero-3-phosphoethanolamine => Ethanolamine + sn-Glycerol 3-phosphate. sn-Glycero-3-phosphoethanolamine + H2O <=> Ethanolamine + sn-Glycerol 3-phosphate (R01470, EC 3.1.4.46). Catalysed by glycerophosphoryl diester phosphodiesterase: glpQ, ugpQ.
  Phosphatidylethanolamine => 2-Acyl-sn-glycero-3-phosphoethanolamine. Phosphatidylethanolamine + H2O <=> 2-Acyl-sn-glycero-3-phosphoethanolamine + Fatty acid (R02054, EC 3.1.1.32). Catalysed by phospholipase A1/A2: pldA.
  2-Acyl-sn-glycero-3-phosphoethanolamine => Phosphatidylethanolamine. Acyl-[acyl-carrier protein] + 2-Acyl-sn-glycero-3-phosphoethanolamine <=> Acyl-carrier protein + Phosphatidylethanolamine (R04864, EC 2.3.1.40). Catalysed by acyl-[acyl-carrier-protein]-phospholipid O-acyltransferase / long-chain-fatty-acid--[acyl-carrier-protein] ligase: aas (EC55989_3112).
  CDP-diacylglycerol => Phosphatidate. CDP-diacylglycerol + H2O <=> CMP + Phosphatidate (R01797, EC 3.6.1.26). Catalysed by CDP-diacylglycerol pyrophosphatase: cdh (EC55989_4396).
  CDP-diacylglycerol => Phosphatidylglycerophosphate. CDP-diacylglycerol + sn-Glycerol 3-phosphate <=> CMP + Phosphatidylglycerophosphate (R01801, EC 2.7.8.5). Catalysed by CDP-diacylglycerol---glycerol-3-phosphate 3-phosphatidyltransferase: pgsA (EC55989_2132).
  Phosphatidylglycerophosphate => Phosphatidylglycerol. Phosphatidylglycerophosphate + H2O <=> Phosphatidylglycerol + Orthophosphate (R02029, EC 3.1.3.27). Catalysed by phosphatidylglycerophosphatase A: pgpA (EC55989_0428); phosphatidylglycerophosphatase B: pgpB (EC55989_1439); phosphatidylglycerophosphatase C: yfhB (EC55989_2847).
  Phosphatidylglycerol => Cardiolipin. 2 Phosphatidylglycerol <=> Cardiolipin + Glycerol (R07390, EC 2.7.8.-). Catalysed by cardiolipin synthase A/B: ybhO (EC55989_0833), cls (EC55989_1346).
  Phosphatidylglycerol => Cardiolipin. Phosphatidylglycerol + Phosphatidylethanolamine <=> Cardiolipin + Ethanolamine (R11062, EC 2.7.8.-). Catalysed by cardiolipin synthase C: ymdC (EC55989_1159).

[Other genes on the map]
  pldB (EC55989_4302): lysophospholipase L(2) [K01048; EC 3.1.1.5]

[Modules complete in this genome]
  Phosphatidylethanolamine (PE) biosynthesis, PA => PS => PE (M00093)
